De Novo Triacylglycerol Biosynthesis TG(22:1(13Z)/20:3(5Z,8Z,11Z)/22:5(4Z,7Z,10Z,13Z,16Z)) (PW138604)

Organism: Mus musculus
Category: Metabolic
Propagated by homology from PW024449

Description:
A triglyceride (TG, triacylglycerol, TAG, or triacylglyceride) is an ester derived from glycerol and three fatty acids. Triglycerides are the main constituents of body fat in humans and other animals, as well as vegetable fat. They are also present in the blood to enable the bidirectional transference of adipose fat and blood glucose from the liver, and are a major component of human skin oils. (Wikipedia) De novo biosynthesis of triglycerides is also known as the phosphatidic acid pathway, and it is mainly associated with the liver and adipose tissue. All membrane-localized enzymes are coloured dark green in the image. First, dihydroxyacetone phosphate (or glycerone phosphate) from glycolysis is used by the cytosolic enzyme glycerol-3-phosphate dehydrogenase [NAD(+)] to synthesize sn-glycerol 3-phosphate. Second, the mitochondrial outer membrane enzyme glycerol-3-phosphate acyltransferase esterifies an acyl-group to the sn-1 position of sn-glycerol 3-phosphate to form 1-acyl-sn-glycerol 3-phosphate (lysophosphatidic acid or LPA). The next three steps are localized to the endoplasmic reticulum membrane. The enzyme 1-acyl-sn-glycerol-3-phosphate acyltransferase converts LPA into phosphatidic acid (1,2-diacyl-sn-glycerol 3-phosphate) by esterifying an acyl-group to the sn-2 position of the glycerol backbone. Next, magnesium-dependent phosphatidate phosphatase catalyzes the conversion of phosphatidic acid into diacylglycerol. Last, the enzyme diacylglycerol O-acyltransferase synthesizes triacylglycerol from diacylglycerol and a fatty acyl-CoA.

Reactions among these elements:
1. Dihydroxyacetone phosphate + NADH => Glycerol 3-phosphate + NAD; catalysed by Glycerol-3-phosphate dehydrogenase [NAD(+)], cytoplasmic (Gpd1)
2. Erucoyl-CoA + Glycerol 3-phosphate => Coenzyme A + LysoPA(22:1(13Z)/0:0); catalysed by Glycerol-3-phosphate acyltransferase (Gpam)
3. LysoPA(22:1(13Z)/0:0) + Meadoyl-CoA => Coenzyme A + PA(22:1(13Z)/20:3(5Z,8Z,11Z)); catalysed by 1-Acyl-sn-glycerol-3-phosphate acyltransferase
4. PA(22:1(13Z)/20:3(5Z,8Z,11Z)) + Water => DG(22:1(13Z)/20:3(5Z,8Z,11Z)/0:0) + Phosphate; catalysed by Phosphatidate phosphatase
5. DG(22:1(13Z)/20:3(5Z,8Z,11Z)/0:0) + Osbondoyl-CoA => TG(22:1(13Z)/20:3(5Z,8Z,11Z)/22:5(4Z,7Z,10Z,13Z,16Z)) + Coenzyme A; catalysed by Diacylglycerol O-acyltransferase

Proteins:
Glycerol-3-phosphate dehydrogenase [NAD(+)], cytoplasmic (Gpd1, P13707); Glycerol-3-phosphate dehydrogenase [NAD(+)], cytoplasmic (Gpd1, Q5DTS5); Glycerol-3-phosphate acyltransferase; 1-acyl-sn-glycerol-3-phosphate acyltransferase

Genes in the diagram:
Gpam, Agpat1, Lpin1, Dgat1

Metabolites:
Coenzyme A; DG(22:1(13Z)/20:3(5Z,8Z,11Z)/0:0); Dihydroxyacetone phosphate; Erucoyl-CoA; Glycerol 3-phosphate; Hydrogen Ion; LysoPA(22:1(13Z)/0:0); Meadoyl-CoA; NAD; NADH; Osbondoyl-CoA; PA(22:1(13Z)/20:3(5Z,8Z,11Z)); Phosphate; TG(22:1(13Z)/20:3(5Z,8Z,11Z)/22:5(4Z,7Z,10Z,13Z,16Z)); Water